tRNA charging in an organism or community that the file does not name
Subsystem of Generated from BioCyc Pathway/Genome Database (SystemsBioinformatics/pub-data), a genome-scale metabolic model of an organism or community that the file does not name. It holds 20 reactions and 20 genes.

reaction | equation | compartment | EC | gene rule | PMID
ASPARTATE--TRNA-LIGASE-RXN | tRNAasp + L-aspartate + ATP -> an L-aspartyl-[tRNAasp] + AMP + diphosphate | CCO-CYTOSOL | 6.1.1.12 | BP0709 | -
L-phenylalanine:tRNAPhe ligase (AMP-forming) | a tRNAPhe + ATP + L-phenylalanine -> an L-phenylalanyl-[tRNAPhe] + AMP + diphosphate | CCO-CYTOSOL | 6.1.1.20 | (BP2573) or (BP2574) | -
L-serine:tRNASer ligase (AMP-forming) | a tRNAser + L-serine + ATP -> an L-seryl-[tRNAser] + AMP + diphosphate | CCO-CYTOSOL | 6.1.1.11 | BP2470 | -
L-valine:tRNAVal ligase (AMP-forming) | a tRNAVal + L-valine + ATP -> an L-valyl-[tRNAVal] + AMP + diphosphate | CCO-CYTOSOL | 6.1.1.9 | BP2203 | -
HISTIDINE--TRNA-LIGASE-RXN | a tRNAHis + L-histidine + ATP -> an L-histidyl-[tRNAHis] + AMP + diphosphate | CCO-CYTOSOL | 6.1.1.21 | BP2198 | -
RXN-16165 | initiator tRNAMet + ATP + L-methionine -> an L-methionyl-[initiator tRNAMet] + AMP + diphosphate | CCO-CYTOSOL | 6.1.1.10 | BP0180 | -
L-methionine:tRNAMet ligase (AMP-forming) | elongator tRNAMet + ATP + L-methionine -> an L-methionyl-[elongator tRNAMet] + AMP + diphosphate | CCO-CYTOSOL | 6.1.1.10 | BP0180 | -
L-leucine:tRNALeu ligase (AMP-forming) | a tRNALeu + L-leucine + ATP -> an L-leucyl-[tRNALeu] + AMP + diphosphate | CCO-CYTOSOL | 6.1.1.4 | BP2044 | -
ARGININE--TRNA-LIGASE-RXN | a tRNAArg + L-arginine + ATP -> an L-arginyl-[tRNAArg] + AMP + diphosphate | CCO-CYTOSOL | 6.1.1.19 | BP0115 | -
GLYCINE--TRNA-LIGASE-RXN | a tRNAGly + glycine + ATP -> a glycyl-[tRNAGly] + AMP + diphosphate | CCO-CYTOSOL | 6.1.1.14 | (BP0033) or (BP0034) | -
CYSTEINE--TRNA-LIGASE-RXN | a tRNACys + L-cysteine + ATP -> an L-cysteinyl-[tRNACys] + AMP + diphosphate | CCO-CYTOSOL | 6.1.1.16 | BP1908 | -
ALANINE--TRNA-LIGASE-RXN | a tRNAAla + L-alanine + ATP -> an L-alanyl-[tRNAAla] + AMP + diphosphate | CCO-CYTOSOL | 6.1.1.7 | BP1836 | -
ISOLEUCINE--TRNA-LIGASE-RXN | a tRNAIle + L-isoleucine + ATP -> an L-isoleucyl-[tRNAIle] + AMP + diphosphate | CCO-CYTOSOL | 6.1.1.5 | BP1753 | -
ASPARAGINE--TRNA-LIGASE-RXN | tRNAAsn + L-asparagine + ATP -> an L-asparaginyl-[tRNAAsn] + AMP + diphosphate | CCO-CYTOSOL | 6.1.1.22 | - | -
L-threonine:tRNAThr ligase (AMP-forming) | a tRNAThr + L-threonine + ATP -> an L-threonyl-[tRNAThr] + AMP + diphosphate | CCO-CYTOSOL | 6.1.1.3 | BP1497 | -
L-proline:tRNAPro ligase (AMP-forming) | a tRNAPro + L-proline + ATP -> an L-prolyl-[tRNAPro] + AMP + diphosphate | CCO-CYTOSOL | 6.1.1.15 | BP3348 | -
L-tryptophan-tRNATrp ligase (AMP-forming) | a tRNATrp + L-tryptophan + ATP -> an L-tryptophanyl-[tRNATrp] + AMP + diphosphate | CCO-CYTOSOL | 6.1.1.2 | BP1143 | -
L-lysine-transfer RNA ligase | a tRNALys + L-lysine + ATP -> an L-lysyl-[tRNALys] + AMP + diphosphate | CCO-CYTOSOL | 6.1.1.6 | BP1102 | -
GlnRS | a tRNAGln + L-glutamine + ATP -> an L-glutaminyl-[tRNAGln] + AMP + diphosphate | CCO-CYTOSOL | 6.1.1.18 | BP3226 | -
L-tyrosine:tRNATyr ligase (AMP-forming) | a tRNATyr + ATP + L-tyrosine -> an L-tyrosyl-[tRNATyr] + AMP + diphosphate | CCO-CYTOSOL | 6.1.1.1 | BP2954 | -